KBase model GCF_000026745.1: Pyruvate metabolism
Organism: Streptococcus suis BM407
5 reactions and 8 genes.
The model file names no subsystems; reactions are grouped by the subsystem or pathway that their identifiers have in BiGG, VMH, KEGG or MetaCyc, so a group may be only a fragment of its pathway.

- Phosphate + Oxaloacetate + H+ ⇌ H2O + CO2 + Phosphoenolpyruvate in the cytosol. phosphate:oxaloacetate carboxy-lyase (adding phosphate;phosphoenolpyruvate-forming) (EC 4.1.1.31), encoded by ppc.
- 2 Cytochrome c3+ + L-Lactate ⇌ Pyruvate + 2 H+ + 2 Cytochrome c2+ in the cytosol. (S)-Lactate:ferricytochrome-c 2-oxidoreductase (EC 1.1.2.3), encoded by SSUBM407_RS04535.
- Acetyl-CoA + Formate ⇌ CoA + Pyruvate in the cytosol. Acetyl-CoA:formate C-acetyltransferase (EC 2.3.1.54), encoded by (SSUBM407_RS06140 and pflB) or (SSUBM407_RS06170 and pflA).
- H2O + (R)-S-Lactoylglutathione → GSH + H+ + D-Lactate in the cytosol. (R)-S-Lactoylglutathione hydrolase (EC 3.1.2.6), encoded by SSUBM407_RS06845.
- (R)-S-Lactoylglutathione ⇌ GSH + 2-Oxopropanal in the cytosol. (R)-S-Lactoylglutathione methylglyoxal-lyase (isomerizing) (EC 4.4.1.5), encoded by gloA.